Starch and sucrose metabolism in Bacillus cereus BAG1O 3
Subsystem of AGORA2 Bacillus cereus BAG1O 3, a genome-scale metabolic model of Bacillus cereus BAG1O 3, version 2.01. It holds 24 reactions and 24 genes.

1. Alpha-Amylase, Extracellular (Strch1 -> Strch2) (AMY1e)
   8 H2O + starch, structure 1 (1,6-{7[1,4-Glc], 4[1,4-Glc]}) → 8 D-glucose + starch, structure 2 (1,6-{2[1,4-Glc], [1,4-Glc]})  (extracellular space)

2. Oligo-1, 6-Glucosidase (Strch2 ->Strch3), Extracellular (O16G2e)
   H2O + starch, structure 2 (1,6-{2[1,4-Glc], [1,4-Glc]}) → D-glucose + Maltose  (extracellular space)

3. Alpha-Amylase, Extracellular (Glygn2 -> Glygn4) (AMY2e)
   glycogen, structure 2 (glycogenin-1,6-{7[1,4-Glc], 4[1,4-Glc]}) + 8 H2O → 8 D-glucose + glycogen, structure 4 (glycogenin-1,6-{2[1,4-Glc], [1,4-Glc]})  (extracellular space)

4. Oligo-1, 6-Glucosidase (Glygn4 -> Glygn5), Extracellular (O16G1e)
   glycogen, structure 4 (glycogenin-1,6-{2[1,4-Glc], [1,4-Glc]}) + H2O → D-glucose + glycogen, structure 5 (glycogenin-2[1,4-Glc])  (extracellular space)

5. Glucoamylase, Extracellular (Glygn5 -> Malt) (GAMYe)
   glycogen, structure 5 (glycogenin-2[1,4-Glc]) + H2O → Tyr-194 of apo-glycogenin protein (primer for glycogen synthesis) + Maltose  (extracellular space)

6. 1,4-beta-D-Glucan glucohydrolase (BGLA), EC 3.2.1.21
   cellobiose + H2O → 2 D-glucose  (cytosol)
   Genes: ICA_RS05780

7. beta-glucosidase (methyl-alpha-D-glucoside) (MADGBG), EC 3.2.1.21
   H2O + alpha-Methyl-D-glucoside ⇌ D-glucose + methanol  (cytosol)
   Genes: ICA_RS05780

8. beta-glucosidase (MBDGBG), EC 3.2.1.21
   H2O + beta-Methylglucoside ⇌ D-glucose + methanol  (cytosol)
   Genes: ICA_RS05780

9. Sucrose:sucrose 1F-beta-D-fructosyltransferase (S1FBFRCTSLT)
   2 Sucrose ⇌ 1F-beta-D-Fructosylsucrose + D-glucose  (cytosol)
   Genes: ICA_RS26575 or ICA_RS01050 or WP_000658372.1 or WP_000150177.1

10. Maltodextrin glucosidase (dextrin) (DEXTRINASE), EC 3.2.1.20
   Dextrin + 5 H2O → 6 D-glucose  (cytosol)
   Genes: WP_043352433.1 or ICA_RS04335 or WP_001044701.1

11. glycogen synthase (ADPGlc) (GLCS1), EC 2.4.1.21
   ADP alpha-D-glucoside(2-) → ADP + Glycogen + H+  (cytosol)
   Genes: ICA_RS00125

12. glycogen phosphorylase (GLCP)
   Glycogen + phosphate → D-Glucose 1-phosphate  (cytosol)
   Genes: ICA_RS00130 or WP_000494105.1

13. 3 phospho D glyceroyl phosphate alpha D glucose 1 phosphate 6 phosphotransferase (G16BPSi)
   3-Phospho-D-glyceroyl phosphate + D-Glucose 1-phosphate → 3-Phospho-D-glycerate + Alpha-D-Glucose 1,6-bisphosphate  (cytosol)
   Genes: ICA_RS01500

14. Glucose-1-phosphate cytidylyltransferase (EC 2.7.7.33) (G1PCT)
   CTP + D-Glucose 1-phosphate + H+ ⇌ CDPglucose + Diphosphate  (cytosol)
   Genes: WP_000648806.1 or ICA_RS07010 or WP_016512477.1 or ICA_RS07755

15. D Glucose 1 phosphate D glucose 1 phosphate 6 phosphotransferase irreversible (G1PPTi)
   2 D-Glucose 1-phosphate + H+ → Alpha-D-Glucose 1,6-bisphosphate + D-glucose  (cytosol)
   Genes: WP_001227512.1

16. Isomaltose 6-alpha-D-glucanohydrolase (ISOMALT), EC 3.2.1.10
   H2O + Isomaltose, Brachiose → 2 D-glucose  (cytosol)
   Genes: WP_043352433.1 or ICA_RS04335 or WP_001044701.1

17. Maltodextrin glucosidase (maltoheptaose) (MLTG5), EC 3.2.1.1
   H2O + maltoheptaose → D-glucose + Maltohexaose  (cytosol)
   Genes: ICA_RS04335 or WP_043352433.1 or WP_001044701.1

18. Maltodextrin glucosidase (maltohexaose) (MLTG4), EC 3.2.1.1
   H2O + Maltohexaose → D-glucose + maltopentaose  (cytosol)
   Genes: ICA_RS04335 or WP_043352433.1 or WP_001044701.1

19. Maltodextrin glucosidase (maltopentaose) (MLTG3), EC 3.2.1.1
   H2O + maltopentaose → D-glucose + Maltotetraose  (cytosol)
   Genes: WP_001044701.1 or ICA_RS04335 or WP_043352433.1

20. Maltodextrin glucosidase (maltotetraose) (MLTG2), EC 3.2.1.1
   H2O + Maltotetraose → D-glucose + maltotriose  (cytosol)
   Genes: WP_043352433.1 or ICA_RS04335 or WP_001044701.1

21. Maltodextrin Glucosidase (Maltotriose) (MLTG1), EC 3.2.1.20
   H2O + maltotriose → D-glucose + Maltose  (cytosol)
   Genes: WP_001044701.1 or WP_043352433.1 or ICA_RS04335

22. Alpha-Glucosidase (MALT), EC 3.2.1.20
   H2O + Maltose → 2 D-glucose  (cytosol)
   Genes: (WP_001044701.1 or WP_043352433.1 or ICA_RS04335) or ICA_RS23040

23. maltose O-acetyltransferase (MALTATr), EC 2.3.1.79
   Acetyl-CoA + Maltose ⇌ Acetyl-maltose + CoA  (cytosol)
   Genes: (ICA_RS07850 or ICA_RS01195 or WP_000845631.1 or WP_002026426.1) or ICA_RS11710

24. trehalose-6-phosphate hydrolase (TRE6PH), EC 3.2.1.93
   H2O + alpha,alpha-Trehalose 6-phosphate → D-Glucose 6-phosphate + D-glucose  (cytosol)
   Genes: ICA_RS26740